Biosynthesis of nucleotide sugars - Listeria monocytogenes N53-1 (serotype 1/2a)
KEGG pathway lmob01250
Organism: Listeria monocytogenes N53-1 (serotype 1/2a) (Prokaryotes > Bacteria > Bacilli > Listeria)
The steps and any description are KEGG's general ones. This genome's genes are matched to them by orthology.
Class: Pathway map

dTDP-L-Rha biosynthesis, Glc-1P => dTDP-L-Rha (module M00793, complete in this genome)
1) D-Glucose 1-phosphate => dTDP-glucose. dTTP + D-Glucose 1-phosphate <=> Diphosphate + dTDP-glucose (R02328, EC 2.7.7.24). Catalysed by glucose-1-phosphate thymidylyltransferase: BN419_1296.
2) dTDP-glucose => dTDP-4-oxo-6-deoxy-D-glucose. dTDP-glucose <=> dTDP-4-oxo-6-deoxy-D-glucose + H2O (R06513, EC 4.2.1.46). Catalysed by dTDP-glucose 4,6-dehydratase: BN419_1298.
3) dTDP-4-oxo-6-deoxy-D-glucose <=> dTDP-4-dehydro-beta-L-rhamnose (R06514, EC 5.1.3.13). Catalysed by dTDP-4-dehydrorhamnose 3,5-epimerase: BN419_1297.
4) dTDP-4-dehydro-beta-L-rhamnose => dTDP-L-rhamnose. dTDP-L-rhamnose + NADP+ <=> dTDP-4-dehydro-beta-L-rhamnose + NADPH + H+ (R02777, EC 1.1.1.133). Catalysed by dTDP-4-dehydrorhamnose reductase: BN419_1299.

UDP-Glc biosynthesis, Glc => UDP-Glc (module M00549, complete in this genome)
1) alpha-D-Glucose => alpha-D-Glucose 6-phosphate. ATP + alpha-D-Glucose <=> ADP + alpha-D-Glucose 6-phosphate (R01786, EC 2.7.1.2). Catalysed by glucokinase: BN419_1572.
2) alpha-D-Glucose 6-phosphate => D-Glucose 1-phosphate. D-Glucose 1-phosphate <=> alpha-D-Glucose 6-phosphate (R00959, EC 5.4.2.2). Catalysed by phosphoglucomutase: BN419_2942.
3) D-Glucose 1-phosphate => UDP-glucose. UTP + D-Glucose 1-phosphate <=> Diphosphate + UDP-glucose (R00289, EC 2.7.7.9). Catalysed by UTP--glucose-1-phosphate uridylyltransferase: BN419_1293.

UDP-MurNAc biosynthesis, Fru-6P => UDP-MurNAc (module M00995, partly present)
1) D-Fructose 6-phosphate => D-Glucosamine 6-phosphate. Reaction R00768. No gene is listed for this step.
2) D-Glucosamine 6-phosphate => alpha-D-Glucosamine 1-phosphate. alpha-D-Glucosamine 1-phosphate <=> D-Glucosamine 6-phosphate (R02060, EC 5.4.2.10). Catalysed by phosphoglucosamine mutase: BN419_2555.
3) alpha-D-Glucosamine 1-phosphate => N-Acetyl-alpha-D-glucosamine 1-phosphate. Acetyl-CoA + alpha-D-Glucosamine 1-phosphate <=> CoA + N-Acetyl-alpha-D-glucosamine 1-phosphate (R05332, EC 2.3.1.157). Catalysed by bifunctional UDP-N-acetylglucosamine pyrophosphorylase / glucosamine-1-phosphate N-acetyltransferase: BN419_0212.
4) N-Acetyl-alpha-D-glucosamine 1-phosphate => UDP-N-acetyl-alpha-D-glucosamine. UTP + N-Acetyl-alpha-D-glucosamine 1-phosphate <=> Diphosphate + UDP-N-acetyl-alpha-D-glucosamine (R00416, EC 2.7.7.23). Catalysed by bifunctional UDP-N-acetylglucosamine pyrophosphorylase / glucosamine-1-phosphate N-acetyltransferase: BN419_0212.
5) UDP-N-acetyl-alpha-D-glucosamine => UDP-N-acetyl-3-(1-carboxyvinyl)-D-glucosamine. Phosphoenolpyruvate + UDP-N-acetyl-alpha-D-glucosamine <=> UDP-N-acetyl-3-(1-carboxyvinyl)-D-glucosamine + Orthophosphate (R00660, EC 2.5.1.7). Catalysed by UDP-N-acetylglucosamine 1-carboxyvinyltransferase: BN419_2999, BN419_3032.
6) UDP-N-acetyl-3-(1-carboxyvinyl)-D-glucosamine => UDP-N-acetylmuramate. UDP-N-acetylmuramate + NAD+ <=> UDP-N-acetyl-3-(1-carboxyvinyl)-D-glucosamine + NADH + H+ (R03191, EC 1.3.1.98). Catalysed by UDP-N-acetylmuramate dehydrogenase: BN419_1662. Alternatively: UDP-N-acetylmuramate + NADP+ <=> UDP-N-acetyl-3-(1-carboxyvinyl)-D-glucosamine + NADPH + H+ (R03192, EC 1.3.1.98). Catalysed by UDP-N-acetylmuramate dehydrogenase: BN419_1662.

GDP-Man biosynthesis, Fru-6P => GDP-Man (module M01000, partly present)
1) D-Fructose 6-phosphate <=> D-Mannose 6-phosphate. D-Mannose 6-phosphate <=> D-Fructose 6-phosphate (R00772, EC 5.3.1.8). Catalysed by mannose-6-phosphate isomerase: BN419_2545, BN419_2546.
2) D-Mannose 6-phosphate <=> D-Mannose 1-phosphate (R01818, EC 5.4.2.8). Catalysed by phosphomannomutase: BN419_1043.
3) D-Mannose 1-phosphate => GDP-mannose. Reaction R00885. No gene is listed for this step.

Further reactions
- UDP-glucose <=> UDP-alpha-D-galactose (R00291, EC 5.1.3.2). Catalysed by UDP-glucose 4-epimerase: BN419_2945.
- alpha-D-Glucose 6-phosphate <=> D-Fructose 6-phosphate (R13199, EC 5.3.1.9). Catalysed by glucose-6-phosphate isomerase: BN419_2822.
- D-Fructose => D-Fructose 6-phosphate. ATP + D-Fructose <=> ADP + D-Fructose 6-phosphate (R00760, EC 2.7.1.4). Catalysed by fructokinase: BN419_0955.

Modules complete in this genome
- UDP-Glc biosynthesis, Glc => UDP-Glc (M00549)
- dTDP-L-Rha biosynthesis, Glc-1P => dTDP-L-Rha (M00793)
